Pathway: Biosynthesis of amino acids - Clostridium baratii
KEGG pathway cbv01230
Organism: Clostridium baratii (Prokaryotes > Bacteria > Clostridia > Clostridium)
Derived from the reference map by orthology, which does not show that the pathway is active here.
Class: Pathway map

## Valine/isoleucine biosynthesis, pyruvate => valine / 2-oxobutanoate => isoleucine (module M00019, complete in this genome)
Step 1: Pyruvate => (S)-2-Acetolactate. (S)-2-Acetolactate + CO2 <=> 2 Pyruvate (R00226, EC 2.2.1.6). Catalysed by acetolactate synthase I/II/III large subunit: ilvB (U729_1419); acetolactate synthase I/III small subunit: ilvN (U729_1413).
Step 2: (S)-2-Acetolactate <=> 3-Hydroxy-3-methyl-2-oxobutanoic acid (R05071, EC 1.1.1.86). Catalysed by ketol-acid reductoisomerase: ilvC (U729_1420).
Step 3: 3-Hydroxy-3-methyl-2-oxobutanoic acid => (R)-2,3-Dihydroxy-3-methylbutanoate. (R)-2,3-Dihydroxy-3-methylbutanoate + NADP+ <=> 3-Hydroxy-3-methyl-2-oxobutanoic acid + NADPH + H+ (R04440, EC 1.1.1.86). Catalysed by ketol-acid reductoisomerase: ilvC.
* Alternative to steps 2-3: (S)-2-Acetolactate => (R)-2,3-Dihydroxy-3-methylbutanoate. (R)-2,3-Dihydroxy-3-methylbutanoate + NADP+ <=> (S)-2-Acetolactate + NADPH + H+ (R04439, EC 1.1.1.86). Catalysed by ketol-acid reductoisomerase: ilvC.
Step 4: (R)-2,3-Dihydroxy-3-methylbutanoate => 3-Methyl-2-oxobutanoic acid. (R)-2,3-Dihydroxy-3-methylbutanoate <=> 3-Methyl-2-oxobutanoic acid + H2O (R04441, EC 4.2.1.9). Catalysed by dihydroxy-acid dehydratase: ilvD (U729_1418).
Step 5: 3-Methyl-2-oxobutanoic acid <=> L-Valine. L-Valine + 2-Oxoglutarate <=> 3-Methyl-2-oxobutanoic acid + L-Glutamate (R01214, EC 2.6.1.42). Catalysed by branched-chain amino acid aminotransferase: ilvE (U729_2758).
Step 6: New starting compound: 2-Oxobutanoate => (S)-2-Aceto-2-hydroxybutanoate. Pyruvate + 2-Oxobutanoate <=> (S)-2-Aceto-2-hydroxybutanoate + CO2 (R08648, EC 2.2.1.6). Catalysed by acetolactate synthase I/II/III large subunit: ilvB; acetolactate synthase I/III small subunit: ilvN.
Step 7: (S)-2-Aceto-2-hydroxybutanoate <=> (R)-3-Hydroxy-3-methyl-2-oxopentanoate (R05069, EC 1.1.1.86). Catalysed by ketol-acid reductoisomerase: ilvC.
Step 8: (R)-3-Hydroxy-3-methyl-2-oxopentanoate => (R)-2,3-Dihydroxy-3-methylpentanoate. (R)-2,3-Dihydroxy-3-methylpentanoate + NADP+ <=> (R)-3-Hydroxy-3-methyl-2-oxopentanoate + NADPH + H+ (R05068, EC 1.1.1.86). Catalysed by ketol-acid reductoisomerase: ilvC.
Step 9: (R)-2,3-Dihydroxy-3-methylpentanoate => (S)-3-Methyl-2-oxopentanoic acid. (R)-2,3-Dihydroxy-3-methylpentanoate <=> (S)-3-Methyl-2-oxopentanoic acid + H2O (R05070, EC 4.2.1.9). Catalysed by dihydroxy-acid dehydratase: ilvD.
Step 10: (S)-3-Methyl-2-oxopentanoic acid <=> L-Isoleucine. L-Isoleucine + 2-Oxoglutarate <=> (S)-3-Methyl-2-oxopentanoic acid + L-Glutamate (R02199, EC 2.6.1.42). Catalysed by branched-chain amino acid aminotransferase: ilvE.

## Histidine biosynthesis, PRPP => histidine (module M00026, complete in this genome)
Step 1: 5-Phospho-alpha-D-ribose 1-diphosphate => 1-(5-Phospho-D-ribosyl)-ATP. 1-(5-Phospho-D-ribosyl)-ATP + Diphosphate <=> ATP + 5-Phospho-alpha-D-ribose 1-diphosphate (R01071, EC 2.4.2.17). Catalysed by ATP phosphoribosyltransferase: hisG (U729_1852); ATP phosphoribosyltransferase regulatory subunit: hisZ (U729_1851).
Step 2: 1-(5-Phospho-D-ribosyl)-ATP => Phosphoribosyl-AMP. 1-(5-Phospho-D-ribosyl)-ATP + H2O <=> Phosphoribosyl-AMP + Diphosphate (R04035, EC 3.6.1.31). Catalysed by phosphoribosyl-ATP pyrophosphohydrolase: hisE (U729_1860).
Step 3: Phosphoribosyl-AMP => 5-(5-Phospho-D-ribosylaminoformimino)-1-(5-phosphoribosyl)-imidazole-4-carboxamide. Phosphoribosyl-AMP + H2O <=> 5-(5-Phospho-D-ribosylaminoformimino)-1-(5-phosphoribosyl)-imidazole-4-carboxamide (R04037, EC 3.5.4.19). Catalysed by phosphoribosyl-AMP cyclohydrolase: U729_1859.
Step 4: 5-(5-Phospho-D-ribosylaminoformimino)-1-(5-phosphoribosyl)-imidazole-4-carboxamide <=> N-(5'-Phospho-D-1'-ribulosylformimino)-5-amino-1-(5''-phospho-D-ribosyl)-4-imidazolecarboxamide (R04640, EC 5.3.1.16). Catalysed by phosphoribosylformimino-5-aminoimidazole carboxamide ribotide isomerase: hisA (U729_1857).
Step 5: N-(5'-Phospho-D-1'-ribulosylformimino)-5-amino-1-(5''-phospho-D-ribosyl)-4-imidazolecarboxamide => D-erythro-1-(Imidazol-4-yl)glycerol 3-phosphate. N-(5'-Phospho-D-1'-ribulosylformimino)-5-amino-1-(5''-phospho-D-ribosyl)-4-imidazolecarboxamide + L-Glutamine <=> D-erythro-1-(Imidazol-4-yl)glycerol 3-phosphate + 1-(5'-Phosphoribosyl)-5-amino-4-imidazolecarboxamide + L-Glutamate (R04558, EC 4.3.2.10). Catalysed by imidazole glycerol-phosphate synthase subunit HisF: hisF (U729_1858); imidazole glycerol-phosphate synthase subunit HisH: hisH (U729_1856).
Step 6: D-erythro-1-(Imidazol-4-yl)glycerol 3-phosphate => 3-(Imidazol-4-yl)-2-oxopropyl phosphate. D-erythro-1-(Imidazol-4-yl)glycerol 3-phosphate <=> 3-(Imidazol-4-yl)-2-oxopropyl phosphate + H2O (R03457, EC 4.2.1.19). Catalysed by imidazoleglycerol-phosphate dehydratase: U729_1855.
Step 7: 3-(Imidazol-4-yl)-2-oxopropyl phosphate => L-Histidinol phosphate. L-Histidinol phosphate + 2-Oxoglutarate <=> 3-(Imidazol-4-yl)-2-oxopropyl phosphate + L-Glutamate (R03243, EC 2.6.1.9). Catalysed by histidinol-phosphate aminotransferase: hisC (U729_1854), hisC (U729_768).
Step 8: L-Histidinol phosphate => L-Histidinol. L-Histidinol phosphate + H2O <=> L-Histidinol + Orthophosphate (R03013, EC 3.1.3.15). Catalysed by histidinol-phosphatase (PHP family): U729_1883, U729_195, U729_2281.
Step 9: L-Histidinol => L-Histidinal. L-Histidinol + NAD+ <=> L-Histidinal + NADH + H+ (R03012, EC 1.1.1.23). Catalysed by histidinol dehydrogenase: hisD (U729_1853).
Step 10: L-Histidinal => L-Histidine. L-Histidinal + H2O + NAD+ <=> L-Histidine + NADH + H+ (R01163, EC 1.1.1.23). Catalysed by histidinol dehydrogenase: hisD.

## Lysine biosynthesis, DAP dehydrogenase pathway, aspartate => lysine (module M00526, complete in this genome)
Step 1: L-Aspartate => 4-Phospho-L-aspartate. ATP + L-Aspartate <=> ADP + 4-Phospho-L-aspartate (R00480, EC 2.7.2.4). Catalysed by aspartate kinase: U729_2778.
Step 2: 4-Phospho-L-aspartate => L-Aspartate 4-semialdehyde. L-Aspartate 4-semialdehyde + Orthophosphate + NADP+ <=> 4-Phospho-L-aspartate + NADPH + H+ (R02291, EC 1.2.1.11). Catalysed by aspartate-semialdehyde dehydrogenase: asd (U729_2908).
Step 3: L-Aspartate 4-semialdehyde => (2S,4S)-4-Hydroxy-2,3,4,5-tetrahydrodipicolinate. L-Aspartate 4-semialdehyde + Pyruvate <=> (2S,4S)-4-Hydroxy-2,3,4,5-tetrahydrodipicolinate + H2O (R10147, EC 4.3.3.7). Catalysed by 4-hydroxy-tetrahydrodipicolinate synthase: dapA (U729_2909).
Step 4: (2S,4S)-4-Hydroxy-2,3,4,5-tetrahydrodipicolinate => 2,3,4,5-Tetrahydrodipicolinate. 2,3,4,5-Tetrahydrodipicolinate + NAD+ + H2O <=> (2S,4S)-4-Hydroxy-2,3,4,5-tetrahydrodipicolinate + NADH + H+ (R04198, EC 1.17.1.8). Catalysed by 4-hydroxy-tetrahydrodipicolinate reductase: dapB (U729_2910). Alternatively: 2,3,4,5-Tetrahydrodipicolinate + NADP+ + H2O <=> (2S,4S)-4-Hydroxy-2,3,4,5-tetrahydrodipicolinate + NADPH + H+ (R04199, EC 1.17.1.8). Catalysed by 4-hydroxy-tetrahydrodipicolinate reductase: dapB.
Step 5: 2,3,4,5-Tetrahydrodipicolinate => L-2-Amino-6-oxoheptanedioate. L-2-Amino-6-oxoheptanedioate <=> 2,3,4,5-Tetrahydrodipicolinate + H2O (R04336). Non-enzymatic.
Step 6: L-2-Amino-6-oxoheptanedioate => meso-2,6-Diaminoheptanedioate. meso-2,6-Diaminoheptanedioate + NADP+ + H2O <=> L-2-Amino-6-oxoheptanedioate + Ammonia + NADPH + H+ (R02755, EC 1.4.1.16). Catalysed by diaminopimelate dehydrogenase: U729_1583.
Step 7: meso-2,6-Diaminoheptanedioate => L-Lysine. meso-2,6-Diaminoheptanedioate <=> L-Lysine + CO2 (R00451, EC 4.1.1.20). Catalysed by diaminopimelate decarboxylase: lysA (U729_606).

## Glycolysis, core module involving three-carbon compounds (module M00002, complete in this genome)
Step 1: Glycerone phosphate <=> D-Glyceraldehyde 3-phosphate. D-Glyceraldehyde 3-phosphate <=> Glycerone phosphate (R01015, EC 5.3.1.1). Catalysed by triosephosphate isomerase (TIM): tpiA (U729_338).
Step 2: D-Glyceraldehyde 3-phosphate <=> 3-Phospho-D-glyceroyl phosphate. D-Glyceraldehyde 3-phosphate + Orthophosphate + NAD+ <=> 3-Phospho-D-glyceroyl phosphate + NADH + H+ (R01061, EC 1.2.1.12). Catalysed by glyceraldehyde 3-phosphate dehydrogenase (phosphorylating): gap (U729_340).
Step 3: 3-Phospho-D-glyceroyl phosphate <=> 3-Phospho-D-glycerate. ATP + 3-Phospho-D-glycerate <=> ADP + 3-Phospho-D-glyceroyl phosphate (R01512, EC 2.7.2.3). Catalysed by phosphoglycerate kinase: U729_339.
Step 4: 3-Phospho-D-glycerate <=> 2-Phospho-D-glycerate. 2-Phospho-D-glycerate <=> 3-Phospho-D-glycerate (R01518, EC 5.4.2.12). Catalysed by 2,3-bisphosphoglycerate-independent phosphoglycerate mutase: gpmI (U729_337); 2,3-bisphosphoglycerate-independent phosphoglycerate mutase: U729_239.
Step 5: 2-Phospho-D-glycerate <=> Phosphoenolpyruvate. 2-Phospho-D-glycerate <=> Phosphoenolpyruvate + H2O (R00658, EC 4.2.1.11). Catalysed by enolase 1/2/3: eno (U729_329).
Step 6: Phosphoenolpyruvate => Pyruvate. ATP + Pyruvate <=> ADP + Phosphoenolpyruvate (R00200, EC 2.7.1.40). Catalysed by pyruvate kinase: pyk (U729_1700), U729_1960, pyk (U729_643), pyk (U729_761).

## Threonine biosynthesis, aspartate => homoserine => threonine (module M00018, complete in this genome)
Step 1: L-Aspartate => 4-Phospho-L-aspartate. Reaction R00480 (U729_2778), as in step 1 of module M00526.
Step 2: 4-Phospho-L-aspartate => L-Aspartate 4-semialdehyde. Reaction R02291 (asd), as in step 2 of module M00526.
Step 3: L-Aspartate 4-semialdehyde => L-Homoserine. L-Homoserine + NAD+ <=> L-Aspartate 4-semialdehyde + NADH + H+ (R01773, EC 1.1.1.3). Catalysed by homoserine dehydrogenase: U729_3007. Alternatively: L-Homoserine + NADP+ <=> L-Aspartate 4-semialdehyde + NADPH + H+ (R01775, EC 1.1.1.3). Catalysed by homoserine dehydrogenase: U729_3007.
Step 4: L-Homoserine => O-Phospho-L-homoserine. ATP + L-Homoserine <=> ADP + O-Phospho-L-homoserine (R01771, EC 2.7.1.39). Catalysed by homoserine kinase: thrB (U729_1846).
Step 5: O-Phospho-L-homoserine => L-Threonine. O-Phospho-L-homoserine + H2O <=> L-Threonine + Orthophosphate (R01466, EC 4.2.3.1). Catalysed by threonine synthase: thrC (U729_1845).

## Ornithine biosynthesis, glutamate => ornithine (module M00028, complete in this genome)
Step 1: L-Glutamate => N-Acetyl-L-glutamate. Acetyl-CoA + L-Glutamate <=> CoA + N-Acetyl-L-glutamate (R00259, EC 2.3.1.1). Catalysed by glutamate N-acetyltransferase / amino-acid N-acetyltransferase: argJ (U729_403).
Step 2: N-Acetyl-L-glutamate => N-Acetyl-L-glutamate 5-phosphate. ATP + N-Acetyl-L-glutamate <=> ADP + N-Acetyl-L-glutamate 5-phosphate (R02649, EC 2.7.2.8). Catalysed by acetylglutamate kinase: argB (U729_404).
Step 3: N-Acetyl-L-glutamate 5-phosphate => N-Acetyl-L-glutamate 5-semialdehyde. N-Acetyl-L-glutamate 5-semialdehyde + Orthophosphate + NADP+ <=> N-Acetyl-L-glutamate 5-phosphate + NADPH + H+ (R03443, EC 1.2.1.38). Catalysed by N-acetyl-gamma-glutamyl-phosphate reductase: argC (U729_402).
Step 4: N-Acetyl-L-glutamate 5-semialdehyde => N-Acetylornithine. N-Acetylornithine + 2-Oxoglutarate <=> N-Acetyl-L-glutamate 5-semialdehyde + L-Glutamate (R02283, EC 2.6.1.11). Catalysed by acetylornithine/N-succinyldiaminopimelate aminotransferase: argD (U729_405).
Step 5: N-Acetylornithine => L-Ornithine. N-Acetylornithine + L-Glutamate <=> L-Ornithine + N-Acetyl-L-glutamate (R02282, EC 2.3.1.35). Catalysed by glutamate N-acetyltransferase / amino-acid N-acetyltransferase: argJ.

## Proline biosynthesis, glutamate => proline (module M00015, complete in this genome)
Step 1: L-Glutamate => L-Glutamyl 5-phosphate. ATP + L-Glutamate <=> ADP + L-Glutamyl 5-phosphate (R00239, EC 2.7.2.11). Catalysed by glutamate 5-kinase: proB (U729_1162).
Step 2: L-Glutamyl 5-phosphate => L-Glutamate 5-semialdehyde. L-Glutamate 5-semialdehyde + Orthophosphate + NADP+ <=> L-Glutamyl 5-phosphate + NADPH + H+ (R03313, EC 1.2.1.41). Catalysed by glutamate-5-semialdehyde dehydrogenase: proA (U729_1163).
Step 3: L-Glutamate 5-semialdehyde => (S)-1-Pyrroline-5-carboxylate. L-Glutamate 5-semialdehyde <=> (S)-1-Pyrroline-5-carboxylate + H2O (R03314). Non-enzymatic.
Step 4: (S)-1-Pyrroline-5-carboxylate => L-Proline. L-Proline + NADP+ <=> (S)-1-Pyrroline-5-carboxylate + NADPH + H+ (R01251, EC 1.5.1.2). Catalysed by pyrroline-5-carboxylate reductase: proC (U729_1066).

## Arginine biosynthesis, ornithine => arginine (module M00844, complete in this genome)
Step 1: Carbamoyl phosphate + L-Ornithine => L-Citrulline. Carbamoyl phosphate + L-Ornithine <=> Orthophosphate + L-Citrulline (R01398, EC 2.1.3.3). Catalysed by ornithine carbamoyltransferase: argF (U729_406).
Step 2: L-Citrulline + L-Aspartate => N-(L-Arginino)succinate. ATP + L-Citrulline + L-Aspartate <=> AMP + Diphosphate + N-(L-Arginino)succinate (R01954, EC 6.3.4.5). Catalysed by argininosuccinate synthase: argG (U729_400).
Step 3: N-(L-Arginino)succinate => L-Arginine + Fumarate. N-(L-Arginino)succinate <=> Fumarate + L-Arginine (R01086, EC 4.3.2.1). Catalysed by argininosuccinate lyase: argH (U729_401).

## Cysteine biosynthesis, serine => cysteine (module M00021, complete in this genome)
Step 1: L-Serine => O-Acetyl-L-serine. L-Serine + Acetyl-CoA <=> O-Acetyl-L-serine + CoA (R00586, EC 2.3.1.30). Catalysed by serine O-acetyltransferase: cysE (U729_358).
Step 2: O-Acetyl-L-serine + Hydrogen sulfide => L-Cysteine. O-Acetyl-L-serine + Hydrogen sulfide <=> L-Cysteine + Acetate (R00897, EC 2.5.1.47). Catalysed by cysteine synthase: cysK (U729_359).

## Lysine biosynthesis, succinyl-DAP pathway, aspartate => lysine (module M00016, partly present)
Step 1: L-Aspartate => 4-Phospho-L-aspartate. Reaction R00480 (U729_2778), as in step 1 of module M00526.
Step 2: 4-Phospho-L-aspartate => L-Aspartate 4-semialdehyde. Reaction R02291 (asd), as in step 2 of module M00526.
Step 3: L-Aspartate 4-semialdehyde => (2S,4S)-4-Hydroxy-2,3,4,5-tetrahydrodipicolinate. Reaction R10147 (dapA), as in step 3 of module M00526.
Step 4: (2S,4S)-4-Hydroxy-2,3,4,5-tetrahydrodipicolinate => 2,3,4,5-Tetrahydrodipicolinate. Reaction R04198 (dapB), as in step 4 of module M00526. Alternatively: Reaction R04199 (dapB), as in step 4 of module M00526.
Step 5: 2,3,4,5-Tetrahydrodipicolinate => N-Succinyl-2-L-amino-6-oxoheptanedioate. Succinyl-CoA + 2,3,4,5-Tetrahydrodipicolinate + H2O <=> CoA + N-Succinyl-2-L-amino-6-oxoheptanedioate (R04365, EC 2.3.1.117). Catalysed by 2,3,4,5-tetrahydropyridine-2,6-dicarboxylate N-succinyltransferase: dapD (U729_2917).
Step 6: N-Succinyl-2-L-amino-6-oxoheptanedioate => N-Succinyl-LL-2,6-diaminoheptanedioate. N-Succinyl-LL-2,6-diaminoheptanedioate + 2-Oxoglutarate <=> N-Succinyl-2-L-amino-6-oxoheptanedioate + L-Glutamate (R04475, EC 2.6.1.17). Catalysed by acetylornithine/N-succinyldiaminopimelate aminotransferase: argD.
Step 7: N-Succinyl-LL-2,6-diaminoheptanedioate => LL-2,6-Diaminoheptanedioate. Reaction R02734. No gene is listed for this step.
Step 8: LL-2,6-Diaminoheptanedioate <=> meso-2,6-Diaminoheptanedioate (R02735, EC 5.1.1.7). Catalysed by diaminopimelate epimerase: dapF (U729_2639).
Step 9: meso-2,6-Diaminoheptanedioate => L-Lysine. Reaction R00451 (lysA), as in step 7 of module M00526.

## Methionine biosynthesis, aspartate => homoserine => methionine (module M00017, partly present)
Step 1: L-Aspartate => 4-Phospho-L-aspartate. Reaction R00480 (U729_2778), as in step 1 of module M00526.
Step 2: 4-Phospho-L-aspartate => L-Aspartate 4-semialdehyde. Reaction R02291 (asd), as in step 2 of module M00526.
Step 3: L-Aspartate 4-semialdehyde => L-Homoserine. Reaction R01773 (U729_3007), as in step 3 of module M00018. Alternatively: Reaction R01775 (U729_3007), as in step 3 of module M00018.
Step 4: L-Homoserine => O-Succinyl-L-homoserine. Succinyl-CoA + L-Homoserine <=> CoA + O-Succinyl-L-homoserine (R01777, EC 2.3.1.46). Catalysed by homoserine O-succinyltransferase/O-acetyltransferase: metA (U729_154).
Step 5: O-Succinyl-L-homoserine => L-Cystathionine. Reaction R03260. No gene is listed for this step.
Step 6: From the product of step 3: L-Homoserine => O-Phospho-L-homoserine. Reaction R01771 (thrB), as in step 4 of module M00018.
Step 7: O-Phospho-L-homoserine => L-Cystathionine. Reaction R13363. No gene is listed for this step.
Step 8: L-Cystathionine => L-Homocysteine. L-Cystathionine + H2O <=> L-Homocysteine + Ammonia + Pyruvate (R01286, EC 4.4.1.13). Catalysed by cysteine-S-conjugate beta-lyase: U729_1004, U729_915.
Step 9: L-Homocysteine => L-Methionine. 5-Methyltetrahydrofolate + L-Homocysteine <=> Tetrahydrofolate + L-Methionine (R00946, EC 2.1.1.13). Catalysed by 5-methyltetrahydrofolate--homocysteine methyltransferase: U729_1924.

## Shikimate pathway, phosphoenolpyruvate + erythrose-4P => chorismate (module M00022, partly present)
Step 1: Phosphoenolpyruvate + D-Erythrose 4-phosphate => 2-Dehydro-3-deoxy-D-arabino-heptonate 7-phosphate. Phosphoenolpyruvate + D-Erythrose 4-phosphate + H2O <=> 2-Dehydro-3-deoxy-D-arabino-heptonate 7-phosphate + Orthophosphate (R01826, EC 2.5.1.54). Catalysed by 3-deoxy-7-phosphoheptulonate synthase: aroF (U729_416), aroF (U729_424).
Step 2: 2-Dehydro-3-deoxy-D-arabino-heptonate 7-phosphate => 3-Dehydroquinate. 2-Dehydro-3-deoxy-D-arabino-heptonate 7-phosphate <=> 3-Dehydroquinate + Orthophosphate (R03083, EC 4.2.3.4). Catalysed by 3-dehydroquinate synthase: aroB (U729_423).
Step 3: 3-Dehydroquinate => 3-Dehydroshikimate. 3-Dehydroquinate <=> 3-Dehydroshikimate + H2O (R03084, EC 4.2.1.10). Catalysed by 3-dehydroquinate dehydratase II: aroQ (U729_417).
Step 4: 3-Dehydroshikimate => Shikimate. Reaction R02413. No gene is listed for this step.
Step 5: Shikimate => Shikimate 3-phosphate. ATP + Shikimate <=> ADP + Shikimate 3-phosphate (R02412, EC 2.7.1.71). Catalysed by shikimate kinase: U729_418.
Step 6: Shikimate 3-phosphate => 5-O-(1-Carboxyvinyl)-3-phosphoshikimate. Phosphoenolpyruvate + Shikimate 3-phosphate <=> Orthophosphate + 5-O-(1-Carboxyvinyl)-3-phosphoshikimate (R03460, EC 2.5.1.19). Catalysed by 3-phosphoshikimate 1-carboxyvinyltransferase: aroA (U729_422).
Step 7: 5-O-(1-Carboxyvinyl)-3-phosphoshikimate => Chorismate. 5-O-(1-Carboxyvinyl)-3-phosphoshikimate <=> Chorismate + Orthophosphate (R01714, EC 4.2.3.5). Catalysed by chorismate synthase: aroC (U729_421).

## Pentose phosphate pathway, non-oxidative phase, fructose-6P => ribose-5P (module M00007, partly present)
Step 1: D-Fructose 6-phosphate + D-Glyceraldehyde 3-phosphate <=> D-Erythrose 4-phosphate + D-Xylulose 5-phosphate (R01067, EC 2.2.1.1). Catalysed by transketolase: U729_510, U729_511, U729_786, U729_787.
Step 2: D-Erythrose 4-phosphate + D-Fructose 6-phosphate <=> Sedoheptulose 7-phosphate + D-Glyceraldehyde 3-phosphate. Reaction R08575. No gene is listed for this step.
Step 3: Sedoheptulose 7-phosphate + D-Glyceraldehyde 3-phosphate <=> D-Ribose 5-phosphate + D-Xylulose 5-phosphate (R01641, EC 2.2.1.1). Catalysed by transketolase: U729_510, U729_511, U729_786, U729_787.
Step 4: D-Xylulose 5-phosphate <=> D-Ribulose 5-phosphate. D-Ribulose 5-phosphate <=> D-Xylulose 5-phosphate (R01529, EC 5.1.3.1). Catalysed by ribulose-phosphate 3-epimerase: rpe (U729_2837).
Step 5: D-Ribulose 5-phosphate <=> D-Ribose 5-phosphate. D-Ribose 5-phosphate <=> D-Ribulose 5-phosphate (R01056, EC 5.3.1.6). Catalysed by ribose 5-phosphate isomerase B: rpiB (U729_1618).

## Phenylalanine biosynthesis, chorismate => phenylpyruvate => phenylalanine (module M00024, partly present)
Step 1: Chorismate <=> Prephenate (R01715, EC 5.4.99.5). Catalysed by chorismate mutase: U729_1212, U729_1847; chorismate mutase / prephenate dehydratase: U729_420.
Step 2: Prephenate => Phenylpyruvate. Prephenate <=> Phenylpyruvate + H2O + CO2 (R01373, EC 4.2.1.51). Catalysed by chorismate mutase / prephenate dehydratase: U729_420.
Step 3: Phenylpyruvate => L-Phenylalanine. L-Phenylalanine + 2-Oxoglutarate <=> Phenylpyruvate + L-Glutamate (R00694, EC 2.6.1.1, 2.6.1.9). Catalysed by aspartate aminotransferase: U729_82; histidinol-phosphate aminotransferase: hisC.

## Tyrosine biosynthesis, chorismate => HPP => tyrosine (module M00025, partly present)
Step 1: Chorismate => Prephenate. Reaction R01715 (U729_1212, U729_1847, U729_420), as in step 1 of module M00024.
Step 2: Prephenate => 3-(4-Hydroxyphenyl)pyruvate. Prephenate + NAD+ <=> 3-(4-Hydroxyphenyl)pyruvate + CO2 + NADH + H+ (R01728, EC 1.3.1.12). Catalysed by prephenate dehydrogenase: U729_415.
Step 3: 3-(4-Hydroxyphenyl)pyruvate => L-Tyrosine. L-Tyrosine + 2-Oxoglutarate <=> 3-(4-Hydroxyphenyl)pyruvate + L-Glutamate (R00734, EC 2.6.1.1, 2.6.1.9). Catalysed by aspartate aminotransferase: U729_82; histidinol-phosphate aminotransferase: hisC.

## Isoleucine biosynthesis, pyruvate => 2-oxobutanoate (module M00535, partly present)
Step 1: Pyruvate => (R)-2-Methylmalate. Reaction R07399. No gene is listed for this step.
Step 2: (R)-2-Methylmalate => 2-Methylmaleate. (R)-2-Methylmalate <=> 2-Methylmaleate + H2O (R03896, EC 4.2.1.35). Catalysed by 3-isopropylmalate/(R)-2-methylmalate dehydratase large subunit: leuC (U729_1415); 3-isopropylmalate/(R)-2-methylmalate dehydratase small subunit: leuD (U729_1416).
Step 3: 2-Methylmaleate => D-erythro-3-Methylmalate. 2-Methylmaleate + H2O <=> D-erythro-3-Methylmalate (R03898, EC 4.2.1.35). Catalysed by 3-isopropylmalate/(R)-2-methylmalate dehydratase large subunit: leuC; 3-isopropylmalate/(R)-2-methylmalate dehydratase small subunit: leuD.
Step 4: D-erythro-3-Methylmalate => 2-Oxobutanoate. 2-Oxobutanoate + CO2 + NADH + H+ <=> D-erythro-3-Methylmalate + NAD+ (R00994, EC 1.1.1.85). Catalysed by 3-isopropylmalate dehydrogenase: leuB (U729_1417).

## Cysteine biosynthesis, methionine => cysteine (module M00609, partly present)
Step 1: L-Methionine => S-Adenosyl-L-methionine. Orthophosphate + Diphosphate + S-Adenosyl-L-methionine <=> ATP + L-Methionine + H2O (R00177, EC 2.5.1.6). Catalysed by S-adenosylmethionine synthetase: metK (U729_1646).
Step 2: S-Adenosyl-L-methionine => S-Adenosyl-L-homocysteine. Reaction R10404. No gene is listed for this step.
Step 3: S-Adenosyl-L-homocysteine => S-Ribosyl-L-homocysteine. S-Adenosyl-L-homocysteine + H2O <=> S-Ribosyl-L-homocysteine + Adenine (R00194, EC 3.2.2.9). Catalysed by adenosylhomocysteine nucleosidase: mtnN (U729_1449), mtnN (U729_912).
Step 4: S-Ribosyl-L-homocysteine => L-Homocysteine. S-Ribosyl-L-homocysteine <=> (S)-4,5-Dihydroxypentane-2,3-dione + L-Homocysteine (R01291, EC 4.4.1.21). Catalysed by S-ribosylhomocysteine lyase: U729_1922.
Step 5: L-Homocysteine => L-Cystathionine. Reaction R10305. No gene is listed for this step.
Step 6: L-Cystathionine => L-Cysteine. Reaction R01001. No gene is listed for this step.

## Formaldehyde assimilation, ribulose monophosphate pathway (module M00345, partly present)
Step 1: D-Ribulose 5-phosphate + Formaldehyde <=> D-arabino-Hex-3-ulose 6-phosphate. Reaction R05338. No gene is listed for this step.
Step 2: D-arabino-Hex-3-ulose 6-phosphate <=> D-Fructose 6-phosphate. Reaction R05339. No gene is listed for this step.
Step 3: D-Fructose 6-phosphate <=> D-Fructose 1,6-bisphosphate. ATP + D-Fructose 6-phosphate <=> ADP + D-Fructose 1,6-bisphosphate (R00756, EC 2.7.1.11). Catalysed by 6-phosphofructokinase 1: pfkA (U729_762); ATP-dependent phosphofructokinase / diphosphate-dependent phosphofructokinase: U729_118, pfkA1 (U729_2022).
Step 4: D-Fructose 1,6-bisphosphate <=> D-Glyceraldehyde 3-phosphate. D-Fructose 1,6-bisphosphate <=> Glycerone phosphate + D-Glyceraldehyde 3-phosphate (R01068, EC 4.1.2.13). Catalysed by fructose-bisphosphate aldolase, class II: fba (U729_206).

## Citrate cycle, first carbon oxidation, oxaloacetate => 2-oxoglutarate (module M00010, partly present)
Step 1: Oxaloacetate + Acetyl-CoA => Citrate. Reaction R00351. No gene is listed for this step.
Step 2: Citrate => Isocitrate. Citrate <=> cis-Aconitate + H2O (R01325, EC 4.2.1.3). Catalysed by aconitate hydratase: U729_1237. Then: Isocitrate <=> cis-Aconitate + H2O (R01900, EC 4.2.1.3). Catalysed by aconitate hydratase: U729_1237. Alternatively: Citrate <=> Isocitrate (R01324, EC 4.2.1.3). Catalysed by aconitate hydratase: U729_1237.
Step 3: Isocitrate => 2-Oxoglutarate. Isocitrate + NADP+ <=> Oxalosuccinate + NADPH + H+ (R01899, EC 1.1.1.42). Catalysed by isocitrate dehydrogenase: U729_1987. Then: Oxalosuccinate <=> 2-Oxoglutarate + CO2 (R00268, EC 1.1.1.42). Catalysed by isocitrate dehydrogenase: U729_1987. Alternatively: Isocitrate + NADP+ <=> 2-Oxoglutarate + CO2 + NADPH + H+ (R00267, EC 1.1.1.42). Catalysed by isocitrate dehydrogenase: U729_1987.

## Further reactions
* L-Threonine => 2-Oxobutanoate. L-Threonine <=> 2-Oxobutanoate + Ammonia (R00996, EC 4.3.1.19). Catalysed by threonine dehydratase: ilvA (U729_1800).
* Indoleglycerol phosphate => L-Tryptophan. L-Serine + Indoleglycerol phosphate <=> L-Tryptophan + D-Glyceraldehyde 3-phosphate + H2O (R02722, EC 4.2.1.20). Catalysed by tryptophan synthase beta chain: trpB (U729_2513).
* 3-Phospho-D-glycerate <=> 3-Phosphonooxypyruvate. 3-Phospho-D-glycerate + NAD+ <=> 3-Phosphonooxypyruvate + NADH + H+ (R01513, EC 1.1.1.95). Catalysed by D-3-phosphoglycerate dehydrogenase / 2-oxoglutarate reductase: U729_923.
* L-Arogenate => L-Phenylalanine. L-Arogenate <=> L-Phenylalanine + H2O + CO2 (R00691, EC 4.2.1.51). Catalysed by chorismate mutase / prephenate dehydratase: U729_420.
* D-Ribose 5-phosphate => 5-Phospho-alpha-D-ribose 1-diphosphate. ATP + D-Ribose 5-phosphate <=> AMP + 5-Phospho-alpha-D-ribose 1-diphosphate (R01049, EC 2.7.6.1). Catalysed by ribose-phosphate pyrophosphokinase: prs (U729_1258), prs (U729_235).
* 3-Methyl-2-oxobutanoic acid => alpha-Isopropylmalate. alpha-Isopropylmalate + CoA <=> Acetyl-CoA + 3-Methyl-2-oxobutanoic acid + H2O (R01213, EC 2.3.3.13). Catalysed by 2-isopropylmalate synthase: U729_1414, U729_3063.
* alpha-Isopropylmalate => (2R,3S)-3-Isopropylmalate. (2R,3S)-3-Isopropylmalate <=> alpha-Isopropylmalate (R10170, EC 4.2.1.33). Catalysed by 3-isopropylmalate/(R)-2-methylmalate dehydratase large subunit: leuC; 3-isopropylmalate/(R)-2-methylmalate dehydratase small subunit: leuD.
* (2R,3S)-3-Isopropylmalate => 4-Methyl-2-oxopentanoate. (2R,3S)-3-Isopropylmalate + NAD+ <=> 4-Methyl-2-oxopentanoate + CO2 + NADH + H+ (R10052, EC 1.1.1.85). Catalysed by 3-isopropylmalate dehydrogenase: leuB.
* L-Aspartate <=> Oxaloacetate. L-Aspartate + 2-Oxoglutarate <=> Oxaloacetate + L-Glutamate (R00355, EC 2.6.1.1). Catalysed by aspartate aminotransferase: U729_82.
* L-Aspartate => L-Alanine. L-Aspartate <=> L-Alanine + CO2 (R00397, EC 4.1.1.12). Catalysed by aspartate 4-decarboxylase: aspD (U729_1867).
* L-Aspartate => L-Asparagine. ATP + L-Aspartate + Ammonia <=> AMP + Diphosphate + L-Asparagine (R00483, EC 6.3.1.1). Catalysed by aspartate--ammonia ligase: asnA (U729_2037).
* L-Aspartate => L-Asparagine. ATP + L-Aspartate + L-Glutamine + H2O <=> AMP + Diphosphate + L-Asparagine + L-Glutamate (R00578, EC 6.3.5.4). Catalysed by asparagine synthase (glutamine-hydrolysing): asnB (U729_676).
* L-Glutamate => L-Glutamine. ATP + L-Glutamate + Ammonia <=> ADP + Orthophosphate + L-Glutamine (R00253, EC 6.3.1.2). Catalysed by glutamine synthetase: U729_1177.
* L-Glutamine => L-Glutamate. 2 L-Glutamate + NADP+ <=> L-Glutamine + 2-Oxoglutarate + NADPH + H+ (R00114, EC 1.4.1.13). Catalysed by glutamate synthase (NADPH) small chain: U729_1193, gltA (U729_1470), gltA (U729_322).
* Glycine <=> L-Serine. 5,10-Methylenetetrahydrofolate + Glycine + H2O <=> Tetrahydrofolate + L-Serine (R00945, EC 2.1.2.1). Catalysed by glycine hydroxymethyltransferase: U729_2937.
* L-Serine => Pyruvate. L-Serine <=> Pyruvate + Ammonia (R00220, EC 4.3.1.17, 4.3.1.19). Catalysed by L-serine dehydratase: sdaAA (U729_390), sdaAB (U729_391); threonine dehydratase: ilvA.
* (S)-1-Pyrroline-5-carboxylate => L-Proline. L-Proline + NAD+ <=> (S)-1-Pyrroline-5-carboxylate + NADH + H+ (R01248, EC 1.5.1.2). Catalysed by pyrroline-5-carboxylate reductase: proC.
* O-Phospho-L-serine => L-Cysteine. O-Phospho-L-serine + Hydrogen sulfide <=> L-Cysteine + Orthophosphate (R07274, EC 2.5.1.47). Catalysed by cysteine synthase: cysK.
* L-Histidinol => L-Histidine. L-Histidinol + 2 NAD+ + H2O <=> L-Histidine + 2 NADH + 2 H+ (R01158, EC 1.1.1.23). Catalysed by histidinol dehydrogenase: hisD.
* L-Leucine <=> 4-Methyl-2-oxopentanoate. L-Leucine + 2-Oxoglutarate <=> 4-Methyl-2-oxopentanoate + L-Glutamate (R01090, EC 2.6.1.42). Catalysed by branched-chain amino acid aminotransferase: ilvE.

## Modules complete in this genome
* Lysine biosynthesis, DAP dehydrogenase pathway, aspartate => lysine (M00526)
* Valine/isoleucine biosynthesis, pyruvate => valine / 2-oxobutanoate => isoleucine (M00019)
* Cysteine biosynthesis, serine => cysteine (M00021)
* Histidine biosynthesis, PRPP => histidine (M00026)
* Ornithine biosynthesis, glutamate => ornithine (M00028)
* Glycolysis, core module involving three-carbon compounds (M00002)
* PRPP biosynthesis, ribose-5P => PRPP (M00005)
* Proline biosynthesis, glutamate => proline (M00015)
* Threonine biosynthesis, aspartate => homoserine => threonine (M00018)
* Isoleucine biosynthesis, threonine => 2-oxobutanoate => isoleucine (M00570)
* Leucine biosynthesis, 2-oxoisovalerate => 2-oxoisocaproate (M00432)
* Arginine biosynthesis, ornithine => arginine (M00844)
